Pseudomonas_aeruginosa_BLD15_1_SEED_model (liaochen1988/Source_code_for_Pseudomonas_Metabolomics_Paper): Isoquinoline alkaloid biosynthesis
Organism: Pseudomonas aeruginosa
3 reactions and 1 gene.
The model file names no subsystems; reactions are grouped by the subsystem or pathway that their identifiers have in BiGG, VMH, KEGG or MetaCyc, so a group may be only a fragment of its pathway.

1. (S)-Tetrahydrocolumbamine:oxigen oxidoreductase, EC 1.3.3.8
   2 O2 + H+ + Isocorypalmine <=> 2 H2O2 + Columbamine  (cytosol_0)
   Genes: fig|287.6641.peg.2106

2. tetrahydropalmatine:oxygen oxidoreductase, EC 1.3.3.8
   2 O2 + H+ + Tetrahydropalmatine <=> 2 H2O2 + Palmatine  (cytosol_0)
   Genes: fig|287.6641.peg.2106

3. (S)-Tetrahydroberberine:oxigen oxidoreductase, EC 1.3.3.8
   2 O2 + H+ + (S)-Canadine <=> 2 H2O2 + Berberine  (cytosol_0)
   Genes: fig|287.6641.peg.2106